SRR9220657.asm1 (Gibbons-Lab/2021_microbiome_course_data): Phenylalanine, tyrosine and tryptophan biosynthesis
Organism: an organism or community that the file does not name
8 reactions and 8 genes.
The model file names no subsystems; reactions are grouped by the subsystem or pathway that their identifiers have in BiGG, VMH, KEGG or MetaCyc, so a group may be only a fragment of its pathway.

- Chorismate + Ammonium → Anthranilate + H2O + H+ + Pyruvate in the cytosol. Anthranilate synthase 2 (EC 4.1.3.27), encoded by k141_140_11 or k141_43_191 or (k141_140_10 and k141_140_11) or (k141_140_11 and k141_43_191).
- L-Glutamate + H+ + Prephenate ⇌ L-Arogenate + 2-Oxoglutarate in the cytosol. Prephenate transaminase, encoded by k141_94_48.
- L-Arogenate → CO2 + H2O + L-Phenylalanine in the cytosol. L-Arogenate hydro-lyase (EC 4.2.1.51, 4.2.1.91), encoded by k141_117_6.
- L-Phenylalanine ⇌ D-phenylalanine + 2 H+ in the cytosol. Phenylalanine racemase, no gene assigned.
- Pyrroloquinoline-quinone + Quinate ⇌ 3-Dehydroquinate + Reduced pyrroloquinoline-quinone in the cytosol. Quinate dehydrogenase  pyrroloquinoline quinone (EC 1.1.5.8, 1.1.99.25), encoded by k141_117_287.
- NADP+ + Quinate ⇌ 3-Dehydroquinate + H+ + NADPH in the cytosol. Quinate dehydrogenase  NADP, encoded by k141_149_3.
- Pyrroloquinoline-quinone + Shikimate ⇌ 3-Dehydroshikimate + Reduced pyrroloquinoline-quinone in the cytosol. QSDH, encoded by k141_117_287.
- 3-Dehydroshikimate + H+ + NADH → NAD+ + Shikimate in the cytosol. SKDH_1, encoded by k141_183_81.

Genes: k141_140_11, k141_43_191, k141_140_10, k141_94_48, k141_117_6, k141_117_287, k141_149_3, k141_183_81